Alanine, aspartate and glutamate metabolism in Weissella koreensis (strain KACC 15510)
Subsystem of Path2Models BMID000000140539, a genome-scale metabolic model of Weissella koreensis (strain KACC 15510). It holds 13 reactions and 16 genes.
The model assigns no subsystems; reactions are grouped by the KEGG pathway of their KEGG reaction, so a group may be only a fragment of its pathway. Arrows are two-way because the pipeline did not curate directions.

- AMP + fumarate(2-) <-> N(6)-(1,2-dicarboxylatoethyl)-AMP(4-) in the intracellular. N6-(1,2-dicarboxyethyl)AMP AMP-lyase (fumarate-forming) (EC 4.3.2.2), encoded by purB [WKK_05980] or MetaCyc_GH3T_1261_MONOMER.
- H(+) + IMP(2-) + L-aspartate(1-) + GTP <-> 2 H(+) + GDP(2-) + N(6)-(1,2-dicarboxylatoethyl)-AMP(4-) + phosphate in the intracellular. IMP:L-aspartate ligase (GDP-forming) (EC 6.3.4.4), encoded by WKK_RS04855 [WKK_04795] or MetaCyc_GH3T_997_MONOMER.
- H2O + 2 ATP + L-glutamine zwitterion + bicarbonate <-> 2 H(+) + carbamoyl phosphate(2-) + 2 ADP + L-glutamate + phosphate in the intracellular. hydrogen-carbonate:L-glutamine amido-ligase (ADP-forming, carbamate-phosphorylating) (EC 6.3.5.5), encoded by WKK_RS06345 [WKK_06170] or WKK_RS06350 [WKK_06175] or MetaCyc_GH3T_1299_MONOMER or MetaCyc_GH3T_1300_MONOMER.
- 3 H(+) + carbamoyl phosphate(2-) + 2 ADP + phosphate <-> CO(2) + NH4(+) + H2O + 2 ATP in the intracellular. Carbon-dioxide:ammonia ligase (ADP-forming,carbamate-phosphorylating) (EC 6.3.4.16), encoded by arcC [WKK_03985] or MetaCyc_GH3T_1299_MONOMER or MetaCyc_GH3T_1300_MONOMER.
- NH4(+) + L-aspartate(1-) <-> L-asparagine zwitterion + H2O in the intracellular. L-Asparagine amidohydrolase (EC 3.5.1.1, 3.5.1.38, 3.5.5.4), encoded by WKK_RS04045 [WKK_04055] or MetaCyc_GH3T_832_MONOMER.
- H(+) + diphosphate(3-) + AMP + L-asparagine zwitterion <-> NH4(+) + ATP + L-aspartate(1-) in the intracellular. L-aspartate:ammonia ligase (AMP-forming) (EC 6.3.1.1, 6.3.5.4), encoded by WKK_RS04045 [WKK_04055].
- H2O + ATP + L-glutamine zwitterion + L-aspartate(1-) <-> H(+) + diphosphate(3-) + AMP + L-asparagine zwitterion + L-glutamate in the intracellular. L-aspartate:L-glutamine amido-ligase (AMP-forming) (EC 6.3.5.4), encoded by WKK_RS04045 [WKK_04055].
- H(+) + L-glutamine zwitterion + ADP + phosphate <-> NH4(+) + ATP + L-glutamate in the intracellular. L-Glutamate:ammonia ligase (ADP-forming) (EC 6.3.1.2), encoded by glnA [WKK_04720] or MetaCyc_GH3T_981_MONOMER.
- L-glutamine zwitterion + beta-D-fructofuranose 6-phosphate(2-) <-> 2-ammonio-2-deoxy-D-glucopyranose 6-phosphate(1-) + L-glutamate in the intracellular. L-glutamine:D-fructose-6-phosphate isomerase (deaminating) (EC 2.6.1.16), encoded by glmS [WKK_05945] or WKK_RS01300 [WKK_01340] or MetaCyc_GH3T_1254_MONOMER.
- H2O + L-glutamine zwitterion <-> NH4(+) + L-glutamate in the intracellular. L-Glutamine amidohydrolase (EC 1.4.1.13, 1.4.7.1, 3.5.1.2, 3.5.1.38, 4.3.3.6, 6.3.5.4, 6.3.5.5), encoded by glnA [WKK_04720] or MetaCyc_GH3T_1299_MONOMER or MetaCyc_GH3T_1300_MONOMER.
- H(+) + diphosphate(3-) + AMP + (N(omega)-L-arginino)succinate(1-) <-> L-citrulline zwitterion + ATP + L-aspartate(1-) in the intracellular. L-Citrulline:L-aspartate ligase (AMP-forming) (EC 6.3.4.5), no gene assigned.
- H(+) + N-carbamoyl-L-aspartate(2-) + phosphate <-> carbamoyl phosphate(2-) + L-aspartate(1-) in the intracellular. carbamoyl-phosphate:L-aspartate carbamoyltransferase (EC 2.1.3.2), encoded by MetaCyc_GH3T_1300_MONOMER.
- L-argininium(1+) + fumarate(2-) <-> (N(omega)-L-arginino)succinate(1-) in the intracellular. 2-(Nomega-L-arginino)succinate arginine-lyase (fumarate-forming) (EC 4.3.2.1), encoded by MetaCyc_GH3T_1261_MONOMER.